One subsystem of Pseudomonas_SEED_model (YongNie-PKU/GSMM-models), a genome-scale metabolic model of an organism or community that the file does not name: 4 reactions and 6 genes.
The model file names no subsystems; reactions are grouped by the subsystem or pathway that their identifiers have in BiGG, VMH, KEGG or MetaCyc, so a group may be only a fragment of its pathway.

- L-Glutamate <-> D-Glutamate in the cytosol_0. glutamate racemase (EC 5.1.1.3), encoded by QKJ37735.1 or (QKJ35063.1 or QKJ35155.1 or QKJ38350.1).
- D-Glutamate <-> H2O + 5-Oxo-D-proline in the cytosol_0. D glutamate hydro lyase cyclizing 5 oxo D proline forming (EC 4.2.1.48), encoded by QKJ36275.1 or QKJ36948.1.
- UDP-N-acetylmuramoyl-L-alanine + D-Glutamate + ATP -> H+ + ADP + UDP-N-acetylmuramoyl-L-alanyl-D-glutamate + Phosphate in the cytosol_0. UDP-N-acetylmuramoyl-L-alanine:D-glutamate ligase(ADP-forming) (EC 6.3.2.9), encoded by unknown gene.
- UDP-MurNAc + ATP + L-Alanine -> UDP-N-acetylmuramoyl-L-alanine + ADP + H+ + Phosphate in the cytosol_0. UDP-N-acetylmuramate:L-alanine ligase (ADP-forming) (EC 6.3.2.8), encoded by unknown gene.

Subsystem: D-Glutamine and D-glutamate metabolism